Pyrimidine metabolism in Microcystis aeruginosa
Subsystem of Microcystis_aeruginosa_SPC_777_net_KBase_model (jackmeersman/ComputationalBiologyResearch), a genome-scale metabolic model of Microcystis aeruginosa. It holds 38 reactions and 43 genes.
The model file names no subsystems; reactions are grouped by the subsystem or pathway that their identifiers have in BiGG, VMH, KEGG or MetaCyc, so a group may be only a fragment of its pathway.

- ATP + CMP + H+ <=> ADP + CDP in the cytosol_0. ATP:CMP phosphotransferase (EC 2.7.4.14, 2.7.4.25), encoded by kb|g.32213.CDS.4687.
- CDP + trdrd => H2O + dCDP + trdox in the cytosol_0. 2'-Deoxycytidine diphosphate:oxidized-thioredoxin 2'-oxidoreductase (EC 1.17.4.1), encoded by ((kb|g.32213.CDS.2261)) or ((kb|g.32213.CDS.2066)).
- ATP + dCDP <=> ADP + dCTP in the cytosol_0. ATP dCDP phosphotransferase (EC 2.7.4.6), encoded by kb|g.32213.CDS.2838.
- 2 H2O + dCTP <=> PPi + NH3 + H+ + dUMP in the cytosol_0. dCTP aminohydrolase (dUMP-forming) (EC 3.5.4.30), encoded by kb|g.32213.CDS.4818.
- ATP + H+ + dUMP <=> ADP + dUDP in the cytosol_0. ATP dUMP phosphotransferase (EC 2.7.4.4, 2.7.4.9), encoded by ((kb|g.32213.CDS.5082)) or ((kb|g.32213.CDS.404)).
- ATP + dUDP <=> ADP + dUTP in the cytosol_0. ATP dUDP phosphotransferase (EC 2.7.4.6), encoded by kb|g.32213.CDS.2838.
- H2O + dUTP => PPi + 2 H+ + dUMP in the cytosol_0. dUTP nucleotidohydrolase (EC 3.6.1.19, 3.6.1.23), encoded by kb|g.32213.CDS.748 or kb|g.32213.CDS.3281.
- H2O + dUMP => Phosphate + Deoxyuridine in the cytosol_0. 2 Deoxyuridine 5 monophosphate phosphohydrolase (EC 3.1.3.5), encoded by ((kb|g.32213.CDS.4762 or kb|g.32213.CDS.2519 or kb|g.32213.CDS.4559 or kb|g.32213.CDS.4195 or kb|g.32213.CDS.2731)) or ((kb|g.32213.CDS.3750)).
- 5-10-Methylenetetrahydrofolate + dUMP => dTMP + Dihydrofolate in the cytosol_0. 5,10-Methylenetetrahydrofolate:dUMP C-methyltransferase (EC 2.1.1.45), encoded by kb|g.32213.CDS.3296.
- H2O + dTMP => Phosphate + Thymidine in the cytosol_0. Thymidylate 5'-phosphohydrolase (EC 3.1.3.35, 3.1.3.5), encoded by kb|g.32213.CDS.2731 or kb|g.32213.CDS.4195 or kb|g.32213.CDS.4559 or kb|g.32213.CDS.4762 or kb|g.32213.CDS.2519.
- ATP + H+ + dTMP <=> ADP + dTDP in the cytosol_0. ATP:dTMP phosphotransferase (EC 2.7.4.12, 2.7.4.13, 2.7.4.9), encoded by kb|g.32213.CDS.3123 or kb|g.32213.CDS.5522.
- ATP + dTDP <=> ADP + TTP in the cytosol_0. ATP dTDP phosphotransferase (EC 2.7.4.6), encoded by kb|g.32213.CDS.2838.
- ATP + H+ + dCMP <=> ADP + dCDP in the cytosol_0. ATP dCMP phosphotransferase (EC 2.7.4.14, 2.7.4.25), encoded by kb|g.32213.CDS.4687.
- NADPH + H+ + trdox <=> NADP + trdrd in the cytosol_0. NADPH oxidized thioredoxin oxidoreductase (EC 1.6.4.5, 1.8.1.9), encoded by kb|g.32213.CDS.4748.
- UDP + trdrd => H2O + dUDP + trdox in the cytosol_0. 2 Deoxyuridine 5 diphosphate oxidized thioredoxin 2 oxidoreductase (EC 1.17.4.1), encoded by ((kb|g.32213.CDS.2261)) or ((kb|g.32213.CDS.2066)).
- ATP + CDP <=> ADP + CTP in the cytosol_0. ATP CDP phosphotransferase (EC 2.7.4.6), encoded by kb|g.32213.CDS.2838.
- ATP + NH3 + UTP <=> ADP + Phosphate + CTP + 2 H+ in the cytosol_0. UTP:ammonia ligase(ADP-forming) (EC 6.3.4.2), encoded by kb|g.32213.CDS.5805.
- H2O + dCMP => Phosphate + Deoxycytidine in the cytosol_0. 2'-Deoxycytidine 5'-monophosphate phosphohydrolase (EC 3.1.3.-, 3.1.3.5), encoded by kb|g.32213.CDS.2519 or kb|g.32213.CDS.4762 or kb|g.32213.CDS.4559 or kb|g.32213.CDS.4195 or kb|g.32213.CDS.2731.
- H2O + H+ + Deoxycytidine => NH3 + Deoxyuridine in the cytosol_0. Deoxycytidine aminohydrolase (EC 3.5.4.14, 3.5.4.5), encoded by kb|g.32213.CDS.4818.
- H2O + H+ + Cytosine => NH3 + Uracil in the cytosol_0. Cytosine aminohydrolase (EC 3.5.4.1), encoded by kb|g.32213.CDS.5406.
- Uracil + ribose-5-phosphate => H2O + Pseudouridine 5'-phosphate in the cytosol_0. uracil hydro lyase adding D ribose 5 phosphatepseudouridine 5 phosphate forming (EC 3.2.-.-, 4.2.1.70), encoded by ((kb|g.32213.CDS.1539 or kb|g.32213.CDS.1845) and (kb|g.32213.CDS.690)) or ((kb|g.32213.CDS.5684) and (kb|g.32213.CDS.3163) and (kb|g.32213.CDS.330 or kb|g.32213.CDS.2769) and (kb|g.32213.CDS.5412 or kb|g.32213.CDS.409)).
- Uracil + PRPP => PPi + H+ + UMP in the cytosol_0. UMP diphosphate phospho alpha D ribosyltransferase (EC 2.4.2.9), encoded by kb|g.32213.CDS.4013.
- H2O + UMP => Phosphate + Uridine in the cytosol_0. Uridine 5'-monophosphate phosphohydrolase (EC 3.1.3.5), encoded by kb|g.32213.CDS.2731 or kb|g.32213.CDS.4195 or kb|g.32213.CDS.4559 or kb|g.32213.CDS.2519 or kb|g.32213.CDS.4762.
- Phosphate + Uridine <=> Uracil + Ribose 1-phosphate in the cytosol_0. Uridine phosphate alpha D ribosyltransferase (EC 2.4.2.2, 2.4.2.3), encoded by kb|g.32213.CDS.1680.
- ATP + H+ + UMP <=> ADP + UDP in the cytosol_0. ATP UMP phosphotransferase (EC 2.7.4.14, 2.7.4.22, 2.7.4.4), encoded by ((kb|g.32213.CDS.5082)) or ((kb|g.32213.CDS.4801)) or ((kb|g.32213.CDS.404)).
- PRPP + Orotate => PPi + H+ + Orotidylic acid in the cytosol_0. Orotidine 5 phosphate diphosphate phospho alpha D ribosyl transferase (EC 2.4.2.10), encoded by ((kb|g.32213.CDS.2651 or kb|g.32213.CDS.597)) or ((kb|g.32213.CDS.1532)).
- H+ + Orotidylic acid => CO2 + UMP in the cytosol_0. orotidine 5 phosphate carboxy lyase UMP forming (EC 4.1.1.23), encoded by kb|g.32213.CDS.2651 or kb|g.32213.CDS.5718.
- H2O + S-Dihydroorotate <=> H+ + N-Carbamoyl-L-aspartate in the cytosol_0. (S)-Dihydroorotate amidohydrolase (EC 3.5.2.3), encoded by kb|g.32213.CDS.5710 or kb|g.32213.CDS.5372.
- H2O + CMP => Phosphate + Cytidine in the cytosol_0. Cytidine-5'-monophosphate phosphohydrolase (EC 3.1.3.5, 3.1.3.91), encoded by kb|g.32213.CDS.2519 or kb|g.32213.CDS.4762 or kb|g.32213.CDS.4559 or kb|g.32213.CDS.4195 or kb|g.32213.CDS.2731.
- ITP + Cytidine <=> CMP + H+ + IDP in the cytosol_0. ITP:cytidine 5'-phosphotransferase (EC 2.7.1.48), encoded by kb|g.32213.CDS.4687.
- H2O + H+ + Cytidine => NH3 + Uridine in the cytosol_0. Cytidine aminohydrolase (EC 3.5.4.5), encoded by kb|g.32213.CDS.4818.
- H2O + H+ + 5-Methylcytosine => NH3 + Thymine in the cytosol_0. 5-Methylcytosine aminohydrolase (EC 3.5.4.1), encoded by kb|g.32213.CDS.5406.
- H2O + 2 ATP + L-Glutamine + H2CO3 => 2 ADP + Phosphate + L-Glutamate + 2 H+ + Carbamoylphosphate in the cytosol_0. hydrogen carbonate L glutamine amido ligase ADP forming carbamate phosphorylating (EC 6.3.5.5), encoded by (kb|g.32213.CDS.4797) and (kb|g.32213.CDS.2605).
- L-Aspartate + Carbamoylphosphate => Phosphate + H+ + N-Carbamoyl-L-aspartate in the cytosol_0. Carbamoyl-phosphate:L-aspartate carbamoyltransferase (EC 2.1.3.2), encoded by kb|g.32213.CDS.4317.
- H2O + Hydrouracil => H+ + 3-Ureidopropanoate in the cytosol_0. 5,6-Dihydrouracil amidohydrolase (EC 3.5.2.2), encoded by kb|g.32213.CDS.4956.
- H2O + Dihydrothymine => H+ + 3-Ureidoisobutyrate in the cytosol_0. 5,6-Dihydrothymine amidohydrolase (EC 3.5.2.2), encoded by kb|g.32213.CDS.4956.
- ATP + UDP <=> ADP + UTP in the cytosol_0. ATP UDP phosphotransferase (EC 2.7.4.6), encoded by kb|g.32213.CDS.2838.
- H2O + ATP + L-Glutamine + UTP => ADP + Phosphate + L-Glutamate + CTP + 2 H+ in the cytosol_0. UTP L glutamine amido ligase ADP forming (EC 6.3.4.2), encoded by kb|g.32213.CDS.5805.

Genes: kb|g.32213.CDS.4687, kb|g.32213.CDS.2838, kb|g.32213.CDS.2519, kb|g.32213.CDS.4762, kb|g.32213.CDS.4559, kb|g.32213.CDS.4195, kb|g.32213.CDS.2731, kb|g.32213.CDS.2651, kb|g.32213.CDS.5718, kb|g.32213.CDS.5406, kb|g.32213.CDS.597, kb|g.32213.CDS.1532, kb|g.32213.CDS.5710, kb|g.32213.CDS.5372, kb|g.32213.CDS.1539, kb|g.32213.CDS.1845, kb|g.32213.CDS.690, kb|g.32213.CDS.5684, kb|g.32213.CDS.3163, kb|g.32213.CDS.330, kb|g.32213.CDS.2769, kb|g.32213.CDS.5412, kb|g.32213.CDS.409, kb|g.32213.CDS.4013, kb|g.32213.CDS.5805, kb|g.32213.CDS.4317, kb|g.32213.CDS.4797, kb|g.32213.CDS.2605, kb|g.32213.CDS.4818, kb|g.32213.CDS.1680, kb|g.32213.CDS.5082, kb|g.32213.CDS.404, kb|g.32213.CDS.4956, kb|g.32213.CDS.2261, kb|g.32213.CDS.2066, kb|g.32213.CDS.3750, kb|g.32213.CDS.4801, kb|g.32213.CDS.748, kb|g.32213.CDS.3281, kb|g.32213.CDS.3123, kb|g.32213.CDS.5522, kb|g.32213.CDS.4748, kb|g.32213.CDS.3296